One subsystem of Model Exported from COBRA Toolbox (emilpaulitz/PCM), a genome-scale metabolic model of an organism or community that the file does not name: 3 reactions and 1 gene.

1. hydrogen-peroxide:hydrogen-peroxide oxidoreductase, EC 1.11.1.21, 1.11.1.6
   2 Hydrogen peroxide + 0.447474 prot_standard -> 2 H2O, water + O2, oxygen  (chloroplast)
   Rhea 20309, 20310; KEGG R00009; MetaNetX MNXR96455
   Note: Imported from aragem model, gpr from Uniprot

2. superoxide:superoxide oxidoreductase (reversible), EC 1.15.1.1
   O2, oxygen + Hydrogen peroxide + 5.09417e-05 prot_G00636 -> 2 H+, proton + 2 Superoxide  (chloroplast)
   Genes: ATTul_0_2G27470
   Rhea 20696, 20697; KEGG R00275; MetaNetX MNXR191196

3. superoxide:superoxide oxidoreductase, EC 1.15.1.1
   2 H+, proton + 2 Superoxide + 5.09417e-05 prot_G00636 -> O2, oxygen + Hydrogen peroxide  (chloroplast)
   Genes: ATTul_0_2G27470
   Rhea 20696, 20697; KEGG R00275; MetaNetX MNXR191196

Subsystem: MetaCyc:superoxide radicals degradation